EMBL GEMs Gottschalkia acidurici 9a: Vitamins and Cofactor Biosynthesis
Organism: Gottschalkia acidurici 9a
3 reactions and 3 genes.
The model file names no subsystems; reactions are grouped by the subsystem or pathway that their identifiers have in BiGG, VMH, KEGG or MetaCyc, so a group may be only a fragment of its pathway.

1. Acyl Carrier Protein Synthase, EC 3.6.1.-
   CoA + H2O → 2 H+ + Pantetheine 4'-phosphate + Adenosine 3',5'-bisphosphate  (cytosol)
   Genes: WP_014968538.1

2. 5,10-methylenetetrahydrofolate reductase (FADH2), EC 1.7.99.5
   FADH2 + H+ + 5,10-Methylenetetrahydrofolate → 5-Methyltetrahydrofolate + FAD  (cytosol)
   Genes: WP_014968673.1

3. Phosphopantothenate-cysteine ligase, EC 6.3.2.5
   D-4'-Phosphopantothenate + CTP + L-Cysteine → N-((R)-4-Phosphopantothenoyl)-L-cysteine + CDP + H+ + Phosphate  (cytosol)
   Genes: WP_014967830.1

Genes: WP_014968538.1, WP_014968673.1, WP_014967830.1